Benzoate degradation in an organism or community that the file does not name
Subsystem of allOutput (diCenzo-GC/S_meliloti_pSymA_swapping), a genome-scale metabolic model of an organism or community that the file does not name. It holds 7 reactions and 12 genes.
The model file names no subsystems; reactions are grouped by the subsystem or pathway that their identifiers have in BiGG, VMH, KEGG or MetaCyc, so a group may be only a fragment of its pathway.

1. Protocatechuate:oxygen 3,4-oxidoreductase (decyclizing), EC 1.13.11.3
   O2 + Protocatechuate => 2 H+ + 3-Carboxy-cis,cis-muconate  (cytosol)
   Genes: Annotated_BL225C.CDS.13453 and Annotated_BL225C.CDS.13454

2. 2-Carboxy-2,5-dihydro-5-oxofuran-2-acetate lyase (decyclizing), EC 5.5.1.2
   4-Carboxymuconolactone <=> H+ + 3-Carboxy-cis,cis-muconate  (cytosol)
   Genes: Annotated_BL225C.CDS.13455

3. (S)-3-Hydroxybutanoyl-CoA:NADP+ oxidoreductase, EC 1.1.1.157
   NADP + (S)-3-Hydroxybutyryl-CoA <=> NADPH + H+ + Acetoacetyl-CoA  (cytosol)
   Genes: Annotated_BL225C.CDS.9608

4. 4-Carboxymuconolactone carboxy-lyase, EC 4.1.1.44
   H+ + 4-Carboxymuconolactone => CO2 + 3-oxoadipate-enol-lactone  (cytosol)
   Genes: Annotated_BL225C.CDS.13452 or (Annotated_BL225C.CDS.11243)

5. 4-Carboxymethylbut-3-en-4-olide enol-lactonohydrolase, EC 3.1.1.24
   H2O + 3-oxoadipate-enol-lactone => H+ + 3-Oxoadipate  (cytosol)
   Genes: Annotated_BL225C.CDS.13451

6. Succinyl-CoA:3-oxoadipate CoA-transferase, EC 2.8.3.6
   Succinyl-CoA + 3-Oxoadipate <=> Succinate + 3-Oxoadipyl-CoA  (cytosol)
   Genes: Annotated_BL225C.CDS.13443 and Annotated_BL225C.CDS.13442

7. 4-oxalocrotonate tautomerase, EC 5.3.2.-, 5.3.2.6
   2-Hydroxymuconate => 4-Oxalocrotonate  (cytosol)
   Genes: Annotated_BL225C.CDS.13171 or (Annotated_BL225C.CDS.11310 or Annotated_BL225C.CDS.4523)

Genes: Annotated_BL225C.CDS.13443, Annotated_BL225C.CDS.13442, Annotated_BL225C.CDS.13453, Annotated_BL225C.CDS.13454, Annotated_BL225C.CDS.9608, Annotated_BL225C.CDS.13451, Annotated_BL225C.CDS.13455, Annotated_BL225C.CDS.13452, Annotated_BL225C.CDS.11243, Annotated_BL225C.CDS.13171, Annotated_BL225C.CDS.11310, Annotated_BL225C.CDS.4523